One subsystem of Path2Models BMID000000142776, a genome-scale metabolic model of Taylorella equigenitalis ATCC 35865: 2 reactions and 1 gene.
The model assigns no subsystems; reactions are grouped by the KEGG pathway of their KEGG reaction, so a group may be only a fragment of its pathway. Arrows are two-way because the pipeline did not curate directions.

1. L-tyrosine:2-oxoglutarate aminotransferase, EC 2.6.1.1, 2.6.1.5, 2.6.1.57, 2.6.1.9
   2-oxoglutarate + L-tyrosine zwitterion <-> 3-(4-hydroxyphenyl)pyruvate + L-glutamate  (intracellular)
   Genes: KUI_0857
   KEGG R00734

2. L-Tyrosine:oxygen oxidoreductase (deaminating), EC 1.4.3.2
   H(+) + H2O + dioxygen + L-tyrosine zwitterion <-> H(+) + NH4(+) + 3-(4-hydroxyphenyl)pyruvate + hydrogen peroxide  (intracellular)
   Genes: KUI_0857
   KEGG R00729

Subsystem: Isoquinoline alkaloid biosynthesis